ADP-L-glycero-beta-D-manno-heptose biosynthesis in an organism or community that the file does not name
Subsystem of output_orthofinder_from_CFT073 (PaulineGHG/aucomana), a genome-scale metabolic model of an organism or community that the file does not name. It holds 3 reactions and 3 genes.

- D-sedoheptulose 7-phosphate → D-glycero-D-manno-heptose 7-phosphate in the cytosol. Phosphoheptose isomerase, encoded by LF82_1217.
- H+ + D-glycero-β-D-manno-heptose 1-phosphate + ATP → ADP-D-glycero-β-D-manno-heptose + diphosphate in the cytosol. ADP-heptose synthase, encoded by LF82_1849.
- ADP-D-glycero-β-D-manno-heptose → ADP-L-glycero-β-D-manno-heptose in the cytosol. ADP-L-glycero-D-manno-heptose-6-epimerase, encoded by LF82_1848.